AGORA2 Escherichia coli 2785200: Drug metabolism
Organism: Escherichia coli 2785200
184 reactions and 4 genes.

1. 1-hydroxy S-ibuprofen beta-glucuronidase (1HIBUP_S_GLCAASE)
   1-hydroxy S-ibuprofen-glucuronide + H2O => 1-hydroxy S-ibuprofen + D-glucuronate + H+  (cytosol)
   Genes: 1116016.3.2128_56.peg

2. 1-OH-midazolam-glucuronide beta-glucuronidase (1HMDGLUC_GLCAASE)
   1-OH-midazolam-glucuronide + H2O => 1-OH-midazolam + D-glucuronate  (cytosol)
   Genes: 1116016.3.2128_56.peg

3. 2-hydroxy-atorvastatin-acyl-glucuronide beta-glucuronidase (2HATVACIDGLUC_GLCAASE)
   2-hydroxy-atorvastatin-acyl-glucuronide + H2O => 2-hydroxy-atorvastatin-acid / ortho-hydroxy-atorvastatin acid + D-glucuronate + H+  (cytosol)
   Genes: 1116016.3.2128_56.peg

4. 2-hydroxy-atorvastatin-lactone-glucuronide beta-glucuronidase (2HATVLACGLUC_GLCAASE)
   2-hydroxy-atorvastatin-lactone-glucuronide + H2O => 2-hydroxy-atorvastatin-lactone / ortho-hydroxy-atorvastatin lactone + D-glucuronate  (cytosol)
   Genes: 1116016.3.2128_56.peg

5. 2-hydroxy-S-ibuprofen beta-glucuronidase (2HIBUP_S_GLCAASE)
   2-hydroxy S-ibuprofen-glucuronide + H2O => 2-hydroxy-S-ibuprofen + D-glucuronate + H+  (cytosol)
   Genes: 1116016.3.2128_56.peg

6. 2-Hydroxy Carbamazepine Glucuronide beta-glucuronidase (2OH_CBZ_GLC_GLCAASE)
   2-Hydroxy Carbamazepine Glucuronide + H2O => 2-Hydroxycarbamazepine + D-glucuronate  (cytosol)
   Genes: 1116016.3.2128_56.peg

7. 2-Hydroxymetronidazole Glucuronide beta-glucuronidase (2OH_MTZ_GLC_GLCAASE)
   2-Hydroxymetronidazole Glucuronide + H2O => 2-Hydroxymetronidazole + D-glucuronate  (cytosol)
   Genes: 1116016.3.2128_56.peg

8. 3-hydroxy S-ibuprofen beta-glucuronidase (3HIBUP_S_GLCAASE)
   3-hydroxy S-ibuprofen-glucuronide + H2O => 3-hydroxy S-ibuprofen + D-glucuronate + H+  (cytosol)
   Genes: 1116016.3.2128_56.peg

9. 3-Hydroxy Carbamazepine Glucuronide beta-glucuronidase (3OH_CBZ_GLC_GLCAASE)
   3-Hydroxy Carbamazepine Glucuronide + H2O => 3-Hydroxycarbamazepine + D-glucuronate  (cytosol)
   Genes: 1116016.3.2128_56.peg

10. 3-Hydroxydesloratadine Glucuronide beta-glucuronidase (3OH_DLOR_GLC_GLCAASE)
   3-Hydroxydesloratadine Glucuronide + H2O => 3-Hydroxydesloratadine + D-glucuronate  (cytosol)
   Genes: 1116016.3.2128_56.peg

11. 3-Hydroxy N-Desethylamiodarone Glucuronide (3-Hydroxy_MDEA_Glc) (M15) beta-glucuronidase (3OH_MDEA_GLC_GLCAASE)
   3-Hydroxy N-Desethylamiodarone Glucuronide (3-Hydroxy_MDEA_Glc) (M15) + H2O => 3-Hydroxy N-Desethylamiodarone (3-Hydroxy_MDEA) (M8) + D-glucuronate  (cytosol)
   Genes: 1116016.3.2128_56.peg

12. 3-Hydroxymorphinan O-Glucuronide beta-glucuronidase (3OH_MXN_GLC_GLCAASE)
   3-Hydroxymorphinan O-Glucuronide + H2O => 3-Hydroxymorphinan + D-glucuronate  (cytosol)
   Genes: 1116016.3.2128_56.peg

13. 4-Dehydroxytempol 1-O-Glucuronide beta-glucuronidase (4DH_TPNO_1GLC_GLCAASE)
   4-Dehydroxytempol 1-O-Glucuronide + H2O => 4-Dehydroxytempol + D-glucuronate + H+  (cytosol)
   Genes: 1116016.3.2128_56.peg

14. 4-OH-midazolam-glucuronide beta-glucuronidase (4HMDGLUC_GLCAASE)
   4-OH-midazolam-glucuronide + H2O => 4-OH-midazolam + D-glucuronate  (cytosol)
   Genes: 1116016.3.2128_56.peg

15. 4-Hydroxydiclofenac Glucuronide beta-glucuronidase (4OH_DCF_GLC_GLCAASE)
   4-Hydroxydiclofenac Glucuronide + H2O => 4-Hydroxydiclofenac + D-glucuronate + H+  (cytosol)
   Genes: 1116016.3.2128_56.peg

16. 4-Hydroxybenzyl Ketoprofen Glucuronide beta-glucuronidase (4OH_KP_GLC_GLCAASE)
   4-Hydroxybenzyl Ketoprofen Glucuronide + H2O => 4-Hydroxybenzyl Ketoprofen + D-glucuronate + H+  (cytosol)
   Genes: 1116016.3.2128_56.peg

17. 4-Hydroxy Levamisole Glucuronide beta-glucuronidase (4OH_LEVOLE_GLC_GLCAASE)
   4-Hydroxy Levamisole Glucuronide + H2O => 4-Hydroxy Levamisole (M1) + D-glucuronate  (cytosol)
   Genes: 1116016.3.2128_56.peg

18. 4-Hydroxymethamphetamine Glucuronide beta-glucuronidase (4OH_METH_GLC_GLCAASE)
   4-Hydroxymethamphetamine Glucuronide + H2O => 4-Hydroxymethamphetamine + D-glucuronate + H+  (cytosol)
   Genes: 1116016.3.2128_56.peg

19. 4-Hydroxypropranolol Glucuronide beta-glucuronidase (4OH_PROPL_GLC_GLCAASE)
   4-Hydroxypropranolol Glucuronide + H2O => 4-Hydroxypropanolol + D-glucuronate  (cytosol)
   Genes: 1116016.3.2128_56.peg

20. 4-Hydroxy Triazolam Glucuronide beta-glucuronidase (4OH_TRZ_GLC_GLCAASE)
   4-Hydroxy Triazolam Glucuronide + H2O => 4-Hydroxytriazolam + D-glucuronate  (cytosol)
   Genes: 1116016.3.2128_56.peg

21. 4-Hydroxyvoriconazole Glucuronide beta-glucuronidase (4OH_VCZ_GLC_GLCAASE)
   4-Hydroxyvoriconazole Glucuronide + H2O => 4-Hydroxyvoriconazole + D-glucuronate + H+  (cytosol)
   Genes: 1116016.3.2128_56.peg

22. 5-hydroxy-fluvastatin-glucuronide beta-glucuronidase (5OHFVSGLU_GLCAASE)
   5-hydroxy-fluvastatin-glucuronide + H2O => 5-hydroxy-fluvastatin + D-glucuronate  (cytosol)
   Genes: 1116016.3.2128_56.peg

23. 5-Hydroxy-Sulfapyridine-O-Glucuronide beta-glucuronidase (5OH_SULFP_GLC_GLCAASE)
   5-Hydroxy-Sulfapyridine-O-Glucuronide + H2O => 5-Hydroxy-Sulfapyridine + D-glucuronate + H+  (cytosol)
   Genes: 1116016.3.2128_56.peg

24. 6-beta-OH-gliclazide-glucuronide beta-glucuronidase (6BHGLZGLC_GLCAASE)
   6-beta-OH-gliclazide-glucuronide + H2O => 6-beta-OH-gliclazide + D-glucuronate  (cytosol)
   Genes: 1116016.3.2128_56.peg

25. 6-hydroxy-fluvastatin-glucuronide beta-glucuronidase (6OHFVSGLU_GLCAASE)
   6-hydroxy-fluvastatin-glucuronide + H2O => 6-hydroxy-fluvastatin + D-glucuronate  (cytosol)
   Genes: 1116016.3.2128_56.peg

26. 7-beta-OH-gliclazide beta-glucuronidase (7BHGLZ_GLCAASE)
   7-beta-OH-gliclazide-glucuronide + H2O => 7-beta-OH-gliclazide + D-glucuronate  (cytosol)
   Genes: 1116016.3.2128_56.peg

27. 7-hydroxy-Efavirenz Glucuronide beta-glucuronidase (7OH_EFV_GLC_GLCAASE)
   7-hydroxy-Efavirenz Glucuronide + H2O => 7-hydroxy-Efavirenz + D-glucuronate + H+  (cytosol)
   Genes: 1116016.3.2128_56.peg

28. 8 14-Dihydroxyefavirenz Glucuronide beta-glucuronidase (814DIOH_EFV_GLC_GLCAASE)
   8,14-Dihydroxyefavirenz Glucuronide + H2O => 8,14-Dihydroxyefavirenz + D-glucuronate + H+  (cytosol)
   Genes: 1116016.3.2128_56.peg

29. 8-hydroxy-Efavirenz Glucuronide beta-glucuronidase (8OH_EFV_GLC_GLCAASE)
   8-hydroxy-Efavirenz Glucuronide + H2O => 8-hydroxy-Efavirenz + D-glucuronate + H+  (cytosol)
   Genes: 1116016.3.2128_56.peg

30. 5-aminosalicylic acid acetylation (AC5ASAc)
   5-Aminosalicylic Acid (Mesalamine) + Acetyl-CoA => N-Acetyl-5-Aminosalicylic Acid + CoA  (cytosol)
   Genes: 1116016.3.123_48.peg or 1116016.3.1985_48.peg

31. Acetaminophen glucuronide beta-glucuronidase (ACMPGLU_GLCAASE)
   Acetaminophen glucuronide + H2O => acetaminophen/ paracetamol + D-glucuronate  (cytosol)
   Genes: 1116016.3.2128_56.peg

32. Acetaminophen Glucuronide beta-glucuronidase (ACMP_GLC_GLCAASE)
   Acetaminophen Glucuronide + H2O => acetaminophen/ paracetamol + D-glucuronate  (cytosol)
   Genes: 1116016.3.2128_56.peg

33. Acetyl 4-Aminobenzoylglycine Glucuronide beta-glucuronidase (AC_AMN_B_GLY_GLC_GLCAASE)
   Acetyl 4-Aminobenzoylglycine Glucuronide + H2O => Acetyl 4-Aminobenzoylglycine + D-glucuronate  (cytosol)
   Genes: 1116016.3.2128_56.peg

34. Glycerone Phosphate Phosphohydrolase (Fostamatinib), periplasmatic (ALKP_R788epp)
   O2 [periplasm] + R788 (Fostamatinib) [periplasm] => CO2 [periplasm] + H+ [cytosol] + phosphate [cytosol] + R406 [periplasm]

35. 4-Hydroxyalprazolam Glucuronide beta-glucuronidase (ALPZ_4OH_GLC_GLCAASE)
   4-Hydroxyalprazolam Glucuronide + H2O => 4-Hydroxyalprazolam + D-glucuronate  (cytosol)
   Genes: 1116016.3.2128_56.peg

36. Alpha-Hydroxyalprazolam Glucuronide beta-glucuronidase (ALPZ_AOH_GLC_GLCAASE)
   Alpha-Hydroxyalprazolam Glucuronide + H2O => Alpha-Hydroxyalprazolam + D-glucuronate  (cytosol)
   Genes: 1116016.3.2128_56.peg

37. Desmethylalfentanil Glucuronide (AM14 Glucuronide) beta-glucuronidase (AM14_GLC_GLCAASE)
   Desmethylalfentanil Glucuronide (AM14 Glucuronide) + H2O => Desmethylalfentanil (AM14) + D-glucuronate + H+  (cytosol)
   Genes: 1116016.3.2128_56.peg

38. AM1c-glucuronide (cyclosporine) beta-glucuronidase (AM1CGLC_GLCAASE)
   AM1c-glucuronide (cyclosporine) + H2O => AM1c (cyclosporine) + D-glucuronate  (cytosol)
   Genes: 1116016.3.2128_56.peg

39. N-(4-Hydroxyphenyl)Propanamide Glucuronide (AM5 Glucuronide) beta-glucuronidase (AM5_GLC_GLCAASE)
   N-(4-Hydroxyphenyl)Propanamide Glucuronide (AM5 Glucuronide) + H2O => N-(4-Hydroxyphenyl)Propanamide (AM5) + D-glucuronate + H+  (cytosol)
   Genes: 1116016.3.2128_56.peg

40. Desmethylnoralfentanil Glucuronide (AM6 Glucuronide) beta-glucuronidase (AM6_GLC_GLCAASE)
   Desmethylnoralfentanil Glucuronide (AM6 Glucuronide) + H2O => Desmethylnoralfentanil (AM6) + D-glucuronate + H+  (cytosol)
   Genes: 1116016.3.2128_56.peg

41. Carboxylamiodarone Glucuronide (M19) beta-glucuronidase (AMIO_C_GLC_GLCAASE)
   Carboxylamiodarone Glucuronide (M19) + H2O => Carboxylamiodarone (M12) + D-glucuronate + H+  (cytosol)
   Genes: 1116016.3.2128_56.peg

42. Amiodarone Glucuronide (M16) beta-glucuronidase (AMIO_GLC_GLCAASE)
   Amiodarone Glucuronide (M16) + H2O => Amiodarone + D-glucuronate + H+  (cytosol)
   Genes: 1116016.3.2128_56.peg

43. Amantadine M6 Glucuronide beta-glucuronidase (AMNTD_M6_GLC_GLCAASE)
   Amantadine M6 Glucuronide + H2O => Oxidation Product Of M3 M6 + D-glucuronate  (cytosol)
   Genes: 1116016.3.2128_56.peg

44. 4-Aminobenzoylglycine Glucuronide beta-glucuronidase (AMN_B_GLY_GLC_GLCAASE)
   4-Aminobenzoylglycine Glucuronide + H2O => 4-Aminobenzoylglycine + D-glucuronate  (cytosol)
   Genes: 1116016.3.2128_56.peg

45. atorvastatin-acyl-glucuronide / G2 beta-glucuronidase (ATVACYLGLUC_GLCAASE)
   atorvastatin-acyl-glucuronide / G2 => atorvastatin-lactone + D-glucuronate  (cytosol)
   Genes: 1116016.3.2128_56.peg

46. atorvastatin-ether-glucuronide -G1 beta-glucuronidase (ATVETHGLUC_GLCAASE)
   atorvastatin-ether-glucuronide -G1 + 2 H2O => atorvastatin-acid + 2 D-glucuronate  (cytosol)
   Genes: 1116016.3.2128_56.peg

47. atorvastatin-lactone-ether-glucuronide / G3 beta-glucuronidase (ATVLACGLUC_GLCAASE)
   atorvastatin-lactone-ether-glucuronide / G3 + H2O => atorvastatin-lactone + D-glucuronate  (cytosol)
   Genes: 1116016.3.2128_56.peg

48. Bis-(P-Hydroxy-Phenyl)-Pyridyl-2-Methane Glucuronide beta-glucuronidase (BHPM_GLC_GLCAASE)
   Bis-(P-Hydroxy-Phenyl)-Pyridyl-2-Methane Glucuronide + H2O => (Bis-(P-Hydroxyphenyl)-Pyridyl-2-Methane + D-glucuronate + H+  (cytosol)
   Genes: 1116016.3.2128_56.peg

49. BILR M10 beta-glucuronidase (BILR_M10_GLCAASE)
   BILR M10 + H2O => BILR 355 + D-glucuronate + H+  (cytosol)
   Genes: 1116016.3.2128_56.peg

50. BILR M12 beta-glucuronidase (BILR_M12_GLCAASE)
   BILR M12 + H2O => BILR M7 + D-glucuronate + H+  (cytosol)
   Genes: 1116016.3.2128_56.peg

51. BILR M15 beta-glucuronidase (BILR_M15_GLCAASE)
   BILR M15 + H2O => BILR M14 + D-glucuronate + H+  (cytosol)
   Genes: 1116016.3.2128_56.peg

52. BILR M16 beta-glucuronidase (BILR_M16_GLCAASE)
   BILR M16 + H2O => BILR 355 + D-glucuronate + H+  (cytosol)
   Genes: 1116016.3.2128_56.peg

53. Bosentan Glucuronide beta-glucuronidase (BSN_GLC_GLCAASE)
   Bosentan Glucuronide + H2O => Bosentan + D-glucuronate + H+  (cytosol)
   Genes: 1116016.3.2128_56.peg

54. Benzoic Acid Glucuronide beta-glucuronidase (BZ_GLC_GLCAASE)
   Benzoic Acid Glucuronide + H2O => benzoate + D-glucuronate + H+  (cytosol)
   Genes: 1116016.3.2128_56.peg

55. Chloramphenicol Microbiota nitroreduction, periplasmatic (CAP_NRepp)
   Chloramphenicol [periplasm] + H+ [cytosol] + NADPH [cytosol] <=> H2O [cytosol] + NADP+ [cytosol] + Nitrosochloramphenicol [periplasm]

56. S-carboxy ibuprofen beta-glucuronidase (CARIBUP_S_GLCAASE)
   S-carboxy ibuprofen glucuronide + H2O => S-carboxy ibuprofen + D-glucuronate + H+  (cytosol)
   Genes: 1116016.3.2128_56.peg

57. Carbamazepine Glucuronide beta-glucuronidase (CBZ_GLC_GLCAASE)
   Carbamazepine Glucuronide + H2O => Carbamazepine + D-glucuronate  (cytosol)
   Genes: 1116016.3.2128_56.peg

58. Cytochrome Cbb3 oxidase (Ubiquinol), periplasmatic (CCOuqpp)
   4 H+ [cytosol] + 0.5 O2 [cytosol] + Ubiquinol-8 [cytosol] => H2O [cytosol] + 4 H+ [periplasm] + Ubiquinone-8 [cytosol]

59. CD6168 Glucuronide beta-glucuronidase (CD6168_GLC_GLCAASE)
   CD6168 Glucuronide + H2O => CD6168 + D-glucuronate + 2 H+  (cytosol)
   Genes: 1116016.3.2128_56.peg

60. Chloramphenicol 3-Glucuronide beta-glucuronidase (CHLPHNCL_GLC_GLCAASE)
   Chloramphenicol 3-Glucuronide + H2O => Chloramphenicol + D-glucuronate  (cytosol)
   Genes: 1116016.3.2128_56.peg

61. Carboxycelecoxib Glucuronide beta-glucuronidase (CLCXB_C_GLC_GLCAASE)
   Carboxycelecoxib Glucuronide + H2O => Carboxycelecoxib + D-glucuronate + H+  (cytosol)
   Genes: 1116016.3.2128_56.peg

62. Celecoxib Glucuronide beta-glucuronidase (CLCXB_GLC_GLCAASE)
   Celecoxib Glucuronide + H2O => Celecoxib + D-glucuronate  (cytosol)
   Genes: 1116016.3.2128_56.peg

63. Clopidogrel Acyl-Beta-D-Glucuronide beta-glucuronidase (CLOBI_GLC_GLCAASE)
   Clopidogrel Acyl-Beta-D-Glucuronide + H2O => Clopidogrel Carboxylic Acid + D-glucuronate  (cytosol)
   Genes: 1116016.3.2128_56.peg

64. cerivastatin-M1-glucuronide beta-glucuronidase (CVM1GLUC_GLCAASE)
   cerivastatin-M1-glucuronide + H2O => cerivastatin-M1 + D-glucuronate  (cytosol)
   Genes: 1116016.3.2128_56.peg

65. cerivastatin-M23-glucuronide beta-glucuronidase (CVM23GLUC_GLCAASE)
   cerivastatin-M23-glucuronide + H2O => cerivastatin-M23 + D-glucuronate  (cytosol)
   Genes: 1116016.3.2128_56.peg

66. Clonazepam Microbiota nitroreduction, periplasmatic (CZP_NRepp)
   Clonazepam [periplasm] + 3 H+ [cytosol] + 3 NADPH [cytosol] <=> 7-Aminoclonazepam [periplasm] + 2 H2O [cytosol] + 3 NADP+ [cytosol]

67. Deaminated Amiodarone Glucuronide (M14) beta-glucuronidase (DAA_GLC_GLCAASE)
   Deaminated Amiodarone Glucuronide (M14) + H2O => Deaminated Amiodarone (M5) + D-glucuronate  (cytosol)
   Genes: 1116016.3.2128_56.peg

68. Diclofenac Acyl Glucuronide beta-glucuronidase (DCF_GLC_GLCAASE)
   Diclofenac Acyl Glucuronide + H2O => Diclofenac + D-glucuronate + H+  (cytosol)
   Genes: 1116016.3.2128_56.peg

69. Di-N-Desethylamiodarone Glucuronide Conjugate (DDEA_Glc) beta-glucuronidase (DDEA_GLC_GLCAASE)
   Di-N-Desethylamiodarone Glucuronide Conjugate (DDEA_Glc) + H2O => Di-N-Desethylamiodarone (DDEA) + D-glucuronate  (cytosol)
   Genes: 1116016.3.2128_56.peg

70. Desmethylastemozole Glucuronide beta-glucuronidase (DES_ASTZL_GLC_GLCAASE)
   Desmethylastemozole Glucuronide + H2O => Desmethylastemizole + D-glucuronate  (cytosol)
   Genes: 1116016.3.2128_56.peg

71. Digoxin 16-Glucuronide beta-glucuronidase (DIGOXIN_GLC_GLCAASE)
   Digoxin 16-Glucuronide + H2O => Digoxin + D-glucuronate + H+  (cytosol)
   Genes: 1116016.3.2128_56.peg

72. Deleobuvir Glucuronide beta-glucuronidase (DLB_GLC_GLCAASE)
   Deleobuvir Glucuronide + H2O => Deleobuvir + D-glucuronate + 2 H+  (cytosol)
   Genes: 1116016.3.2128_56.peg

73. Donepezil Metabolite M11 beta-glucuronidase (DNPZ_M11_GLCAASE)
   Donepezil Metabolite M11 + H2O => 6-O-Desmethyldonepezil + D-glucuronate  (cytosol)
   Genes: 1116016.3.2128_56.peg

74. Donepezil Metabolite M12 beta-glucuronidase (DNPZ_M12_GLCAASE)
   Donepezil Metabolite M12 + H2O => 5-O-Desmethyl Donepezil + D-glucuronate  (cytosol)
   Genes: 1116016.3.2128_56.peg

75. Donepezil Metabolite M13 beta-glucuronidase (DNPZ_M13_GLCAASE)
   Donepezil Metabolite M13 + H2O => Donepezil Metabolite M9 + D-glucuronate  (cytosol)
   Genes: 1116016.3.2128_56.peg

76. Donepezil Metabolite M14 beta-glucuronidase (DNPZ_M14_GLCAASE)
   Donepezil Metabolite M14 + H2O => Donepezil Metabolite M9 + D-glucuronate  (cytosol)
   Genes: 1116016.3.2128_56.peg

77. Etravarine Dihydroxylated Glucuronide beta-glucuronidase (DOH_ETR_GLC_GLCAASE)
   Etravarine Dihydroxylated Glucuronide + H2O => Etravarine Dihydroxylated (M4, M5, M6) + D-glucuronate + H+  (cytosol)
   Genes: 1116016.3.2128_56.peg

78. Dihydroxyvoriconazole Glucuronide beta-glucuronidase (DOH_VCZ_GLC_GLCAASE)
   Dihydroxyvoriconazole Glucuronide + H2O => Dihydroxyvoriconazole + D-glucuronate + H+  (cytosol)
   Genes: 1116016.3.2128_56.peg

79. Dextrorphan O-Glucuronide beta-glucuronidase (DXO_GLC_GLCAASE)
   Dextrorphan O-Glucuronide + H2O => Dextrorphan + D-glucuronate + H+  (cytosol)
   Genes: 1116016.3.2128_56.peg

80. Efavirenz Glucuronide beta-glucuronidase (EFV_GLC_GLCAASE)
   Efavirenz Glucuronide + H2O => Efavirenz + D-glucuronate + H+  (cytosol)
   Genes: 1116016.3.2128_56.peg

81. Eltrombopag Glucuronide (M2) beta-glucuronidase (ELTR_GLC_GLCAASE)
   Eltrombopag Glucuronide (M2) + H2O => Eltrombopag + D-glucuronate + H+  (cytosol)
   Genes: 1116016.3.2128_56.peg

82. Eltrombopag M4 (Glucuronide Conjugate) beta-glucuronidase (ELTR_M4_GLCAASE)
   Eltrombopag M4 (Glucuronide Conjugate) + H2O => D-glucuronate + H+ + Sb_Y (Intermediate Of M4)  (cytosol)
   Genes: 1116016.3.2128_56.peg

83. Estradiol-17-glucuronide beta-glucuronidase (ESTRADIOLGLC_GLCAASE)
   17beta-estradiol 3-glucosiduronic acid + H2O => Estradiol c + D-glucuronate + H+  (cytosol)
   Genes: 1116016.3.2128_56.peg

84. Estriol-16-glucuronide beta-glucuronidase (ESTRIOLGLC_GLCAASE)
   16-Glucuronide-estriol + H2O => Estriol c + D-glucuronate + H+  (cytosol)
   Genes: 1116016.3.2128_56.peg

85. Estrone-3-glucuronide beta-glucuronidase (ESTRONEGLC_GLCAASE)
   estrone 3-glucosiduronic acid + H2O => Estrone cytosol + D-glucuronate + H+  (cytosol)
   Genes: 1116016.3.2128_56.peg

86. Ezetimibe Glucuronide beta-glucuronidase (EZTMB_GLC_GLCAASE)
   Ezetimibe Glucuronide + H2O => Ezetimibe + D-glucuronate  (cytosol)
   Genes: 1116016.3.2128_56.peg

87. Cytosine Deaminase (5-Fluorocytosine) (FCSND)
   5-Fluorocytosine + H2O + H+ => 5-Fluorouracil + Ammonium  (cytosol)
   Genes: 1116016.3.707.peg

88. Cytosine Deaminase (5-Fluorocytosine), periplasmatic (FCSNDepp)
   5-Fluorocytosine + H2O + H+ => 5-Fluorouracil + Ammonium  (periplasm)

89. fluvstatin-glucuronide beta-glucuronidase (FVSGLUC_GLCAASE)
   fluvstatin-glucuronide + H2O => fluvastatin + D-glucuronate  (cytosol)
   Genes: 1116016.3.2128_56.peg

90. des-isopropyl-dihydro-fluvastatin-tetranor-glucuronide beta-glucuronidase (FVSTETGLU_GLCAASE)
   des-isopropyl-dihydro-fluvastatin-tetranor-glucuronide + H2O => des-isopropyl-dihydro-fluvastatin-tetranor + D-glucuronate  (cytosol)
   Genes: 1116016.3.2128_56.peg

91. Galantamine Glucuronide beta-glucuronidase (GLTMN_GLC_GLCAASE)
   Galantamine Glucuronide + H2O => D-glucuronate + Galantamine  (cytosol)
   Genes: 1116016.3.2128_56.peg

92. Gemfibrozil 1-O-Beta-Glucuronide beta-glucuronidase (GMFL_GLC_GLCAASE)
   Gemfibrozil 1-O-Beta-Glucuronide + H2O => D-glucuronate + Gemfibrozil + H+  (cytosol)
   Genes: 1116016.3.2128_56.peg

93. M3 Glucuronide beta-glucuronidase (GMFL_MIII_GLC_GLCAASE)
   M3 Glucuronide + H2O => D-glucuronate + Gemfibrozil M3 (Benzoic Acid Metabolite) + H+  (cytosol)
   Genes: 1116016.3.2128_56.peg

94. M2 Glucuronide beta-glucuronidase (GMFL_MII_GLC_GLCAASE)
   M2 Glucuronide + H2O => D-glucuronate + Gemfibrozil M2 (Benzyl Alcohol Metabolite) + H+  (cytosol)
   Genes: 1116016.3.2128_56.peg

95. M1 Glucuronide beta-glucuronidase (GMFL_MI_GLC_GLCAASE)
   M1 Glucuronide + H2O => D-glucuronate + Gemfibrozil M1 (4-Ring Hydroxylated Metabolite) + H+  (cytosol)
   Genes: 1116016.3.2128_56.peg

96. glucuronide-thiomethyl-acetaminophen conjugate beta-glucuronidase (GTACMP_GLCAASE)
   glucuronide-thiomethyl-acetaminophen conjugate + H2O => D-glucuronate + thiomethyl-conjugate-acetaminophen  (cytosol)
   Genes: 1116016.3.2128_56.peg

97. H+/K+ Gastric/Non-Gastric P-ATPase And ABC ATPase, periplasmatic (HKtpp), EC 3.6.3.10, 3.6.3.12
   ATP [cytosol] + H2O [cytosol] + potassium [periplasm] => ADP [cytosol] + H+ [periplasm] + potassium [cytosol] + phosphate [cytosol]

98. Hesperetin 3 7-Diglucuronide beta-glucuronidase (HST_37_DIGLC_GLCAASE)
   H2O + Hesperetin 3,7-Diglucuronide => D-glucuronate + Hesperetin 7-O-Glucuronide (Aglycone Of Hesperidin)  (cytosol)
   Genes: 1116016.3.2128_56.peg

99. Hesperetin 7-O-Glucuronide (Aglycone Of Hesperidin) beta-glucuronidase (HST_7_GLC_GLCAASE)
   H2O + Hesperetin 7-O-Glucuronide (Aglycone Of Hesperidin) => D-glucuronate + Hesperetin  (cytosol)
   Genes: 1116016.3.2128_56.peg

100. Hesperetin 3 7-Diglucuronide beta-glucuronidase (HST_37_DIGLC_GLCAASE2)
   H2O + Hesperetin 3,7-Diglucuronide => D-glucuronate + Hesperetin 3-O-Glucuronide (Aglycone Of Hesperidin)  (cytosol)
   Genes: 1116016.3.2128_56.peg

101. Hesperetin 3-O-Glucuronide (Aglycone Of Hesperidin) beta-glucuronidase (HST_3_GLC_GLCAASE)
   H2O + Hesperetin 3-O-Glucuronide (Aglycone Of Hesperidin) => D-glucuronate + Hesperetin  (cytosol)
   Genes: 1116016.3.2128_56.peg

102. Hesperetin 3-O-Glucuronide 7-Sulfate beta-glucuronidase (HST_3GLC_7S_GLCAASE)
   H2O + Hesperetin 3-O-Glucuronide 7-Sulfate => D-glucuronate + H+ + Hesperetin 7-O-Sulfate  (cytosol)
   Genes: 1116016.3.2128_56.peg

103. Hesperetin 7-O-Glucuronide 3-Sulfate beta-glucuronidase (HST_7GLC_3S_GLCAASE)
   H2O + Hesperetin 7-O-Glucuronide 3-Sulfate => D-glucuronate + H+ + Hesperetin 3-O-Sulfate  (cytosol)
   Genes: 1116016.3.2128_56.peg

104. ibuprofen acyl glucuronide beta-glucuronidase (IBUPGLUC_GLCAASE)
   H2O + ibuprofen acyl glucuronide => D-glucuronate + H+ + ibuprofen-S  (cytosol)
   Genes: 1116016.3.2128_56.peg

105. Indomethacin Glucuronide beta-glucuronidase (IMN_GLC_GLCAASE)
   H2O + Indomethacin Glucuronide => D-glucuronate + H+ + Indomethacin  (cytosol)
   Genes: 1116016.3.2128_56.peg

106. Indanyl Glucuronide M1 beta-glucuronidase (INV_M1_GLCAASE)
   H2O + Indanyl Glucuronide M1 => D-glucuronate + H+ + Indinavir  (cytosol)
   Genes: 1116016.3.2128_56.peg

107. 5-aminosalicylic acid acetylation (ISNZDAc)
   Acetyl-CoA + Isoniazid <=> N-Acetylisoniazid + CoA  (cytosol)
   Genes: 1116016.3.123_48.peg or 1116016.3.1985_48.peg

108. Isosorbide 5-Mononitrate 2-Beta-D-Glucuronide beta-glucuronidase (ISOSORBIDE_5MN_GLC_GLCAASE)
   H2O + Isosorbide 5-Mononitrate 2-Beta-D-Glucuronide => D-glucuronate + Isosorbide 5-Mononitrate  (cytosol)
   Genes: 1116016.3.2128_56.peg

109. Ketoprofen Glucuronide beta-glucuronidase (KPROFEN_GLC_GLCAASE)
   H2O + Ketoprofen Glucuronide => D-glucuronate + H+ + Ketoprofen (2-(3-Benzoylphenyl)Propionic Acid)  (cytosol)
   Genes: 1116016.3.2128_56.peg

110. Losartan-N1-glucuronide beta-glucuronidase (LSTN1GLUC_GLCAASE)
   H2O + Losartan-N1-glucuronide => D-glucuronate + H+ + Losartan  (cytosol)
   Genes: 1116016.3.2128_56.peg

111. Losartan-M4 (glucuronide derivative) beta-glucuronidase (LSTNM4_GLCAASE)
   H2O + Losartan-M4 (glucuronide derivative) => D-glucuronate + H+ + Losartan-E3174/ losartan-M6  (cytosol)
   Genes: 1116016.3.2128_56.peg

112. Losartan-N2-glucuronide / Losartan-M7 beta-glucuronidase (LSTNM7_GLCAASE)
   H2O + Losartan-N2-glucuronide / Losartan-M7 => D-glucuronate + H+ + Losartan  (cytosol)
   Genes: 1116016.3.2128_56.peg

113. Midazolam-glucuronide beta-glucuronidase (MDZGLC_GLCAASE)
   H2O + Midazolam-Glucuronide => D-glucuronate + H+ + Midazolam  (cytosol)
   Genes: 1116016.3.2128_56.peg

114. Midazolam Glucuronide beta-glucuronidase (MDZ_GLC_GLCAASE)
   H2O + Midazolam Glucuronide => D-glucuronate + Midazolam  (cytosol)
   Genes: 1116016.3.2128_56.peg

115. Misonidazole Glucuronide beta-glucuronidase (MISO_GLC_GLCAASE)
   H2O + Misonidazole Glucuronide => D-glucuronate + Misonidazole  (cytosol)
   Genes: 1116016.3.2128_56.peg

116. Morphine 3-Glucuronide beta-glucuronidase (MRPHN_3GLC_GLCAASE)
   H2O + Morphine 3-Glucuronide => D-glucuronate + H+ + Morphine  (cytosol)
   Genes: 1116016.3.2128_56.peg

117. Morphine 6-Glucuronide beta-glucuronidase (MRPHN_6GLC_GLCAASE)
   H2O + Morphine 6-Glucuronide => D-glucuronate + H+ + Morphine  (cytosol)
   Genes: 1116016.3.2128_56.peg

118. Metronidazole Beta-D-Glucuronide beta-glucuronidase (MTZ_GLC_GLCAASE)
   H2O + Metronidazole Beta-D-Glucuronide => D-glucuronate + Metronidazole  (cytosol)
   Genes: 1116016.3.2128_56.peg

119. Nisoldipine (M5) Glucuronide beta-glucuronidase (NSLDP_M5_GLC_GLCAASE)
   H2O + Nisoldipine (M5) Glucuronide => D-glucuronate + H+ + Nisoldipine (M5)  (cytosol)
   Genes: 1116016.3.2128_56.peg

120. Norverapamil Glucuronide beta-glucuronidase (NVERP_GLC_GLCAASE)
   H2O + H+ + Norverapamil Glucuronide => D-glucuronate + Norverapamil  (cytosol)
   Genes: 1116016.3.2128_56.peg

121. beta-glucuronidase reaction product export Norverapamil, periplasmatic (NVERPtepp)
   Norverapamil [cytosol] => Norverapamil [periplasm]

122. Nitrazepam Microbiota nitroreduction, periplasmatic (NZP_NRepp)
   3 H+ [periplasm] + 3 NADPH [cytosol] + Nitrazepam, Benzalin, Neozepam [periplasm] <=> 7-Amino Nitrozepam [periplasm] + 2 H2O [periplasm] + 3 NADP+ [cytosol]

123. N-Hydroxylated Phenacetin Glucuronide beta-glucuronidase (N_OH_PHTN_GLC_GLCAASE)
   N-Hydroxylated Phenacetin Glucuronide + H2O => N-Hydroxylated Phenacetin + D-glucuronate  (cytosol)
   Genes: 1116016.3.2128_56.peg

124. O-Desmethylepigalantamine Glucuronide beta-glucuronidase (ODSM_EGLTMN_GLC_GLCAASE)
   H2O + O-Desmethylepigalantamine Glucuronide => D-glucuronate + O-Desmethylepigalantamine  (cytosol)
   Genes: 1116016.3.2128_56.peg

125. O-Desmethylgalantamine Glucuronide beta-glucuronidase (ODSM_GLTMN_GLC_GLCAASE)
   H2O + O-Desmethylgalantamine Glucuronide => D-glucuronate + O-Desmethylgalantamine  (cytosol)
   Genes: 1116016.3.2128_56.peg

126. Etravarine Monohydroxylated Glucuronide (M7) beta-glucuronidase (OH_ETR_GLC_GLCAASE)
   H2O + Etravarine Monohydroxylated Glucuronide (M7) => D-glucuronate + H+ + Etravarine Monohydroxylated (M1, M2, M3)  (cytosol)
   Genes: 1116016.3.2128_56.peg

127. Phenobarbital O-Glucuronide beta-glucuronidase (OH_PBL_GLC_GLCAASE)
   H2O + Phenobarbital O-Glucuronide => D-glucuronate + P-Hydroxyphenobarbital  (cytosol)
   Genes: 1116016.3.2128_56.peg

128. 3-(3-Hydroxyphenyl)Propionate Glucuronide beta-glucuronidase (PHPPA_GLC_GLCAASE)
   H2O + 3-(3-Hydroxyphenyl)Propionate Glucuronide => D-glucuronate + p-hydroxyphenylpropionic acid  (cytosol)
   Genes: 1116016.3.2128_56.peg

129. Phenacetin Glucuronide beta-glucuronidase (PHTN_GLC_GLCAASE)
   H2O + Phenacetin Glucuronide => N-Hydroxylated Phenacetin + D-glucuronate  (cytosol)
   Genes: 1116016.3.2128_56.peg

130. Probenecid Acyl Beta-D-Glucuronide beta-glucuronidase (PROB_GLC_GLCAASE)
   H2O + Probenecid Acyl Beta-D-Glucuronide => D-glucuronate + H+ + Probenecid  (cytosol)
   Genes: 1116016.3.2128_56.peg

131. Prontosil Glucuronide beta-glucuronidase (PRONT_GLC_GLCAASE)
   H2O + Prontosil Glucuronide => D-glucuronate + Prontosil  (cytosol)
   Genes: 1116016.3.2128_56.peg

132. Propranolol Glucuronide beta-glucuronidase (PROPL_GLC_GLCAASE)
   H2O + Propranolol Glucuronide => D-glucuronate + Propranolol  (cytosol)
   Genes: 1116016.3.2128_56.peg

133. Paroxetine Mii Glucuronide beta-glucuronidase (PRX_MII_GLC_GLCAASE)
   H2O + Paroxetine Mii Glucuronide => D-glucuronate + H+ + Paroxetine Mii  (cytosol)
   Genes: 1116016.3.2128_56.peg

134. Paroxetine Mi Glucuronide beta-glucuronidase (PRX_MI_GLC_GLCAASE)
   H2O + Paroxetine Mi Glucuronide => D-glucuronate + H+ + Paroxetine Mi  (cytosol)
   Genes: 1116016.3.2128_56.peg

135. pitavastatin-glucuronide beta-glucuronidase (PTVSTGLUC_GLCAASE)
   2 H2O + pitavastatin-glucuronide => 2 D-glucuronate + 2 H+ + pitavastatin  (cytosol)
   Genes: 1116016.3.2128_56.peg

136. pravastatin glucuronide beta-glucuronidase (PVSGLUC_GLCAASE)
   H2O + pravastatin glucuronide => D-glucuronate + pravastatin  (cytosol)
   Genes: 1116016.3.2128_56.peg

137. Lactam N-Glucuronide Of R406 beta-glucuronidase (R406_GLC_GLCAASE)
   H2O + Lactam N-Glucuronide Of R406 => D-glucuronate + H+ + R406  (cytosol)
   Genes: 1116016.3.2128_56.peg

138. Glucuronide R529 beta-glucuronidase (R529_GLC_GLCAASE)
   H2O + Glucuronide R529 => D-glucuronate + H+ + R529  (cytosol)
   Genes: 1116016.3.2128_56.peg

139. Regorafenib-glucuronide beta-glucuronidase (REGFNB_GLC_GLCAASE)
   H2O + regorafenib-N-ß-glucuronide => D-glucuronate + H+ + Regorafenib  (cytosol)
   Genes: 1116016.3.2128_56.peg

140. Repaglinide Acyl-Beta-D-Glucuronide beta-glucuronidase (REP_GLC_GLCAASE)
   H2O + Repaglinide Acyl-Beta-D-Glucuronide => D-glucuronate + H+ + Repaglinide  (cytosol)
   Genes: 1116016.3.2128_56.peg

141. SKF 104557 Carbamyl Glucuronide beta-glucuronidase (RPN_104557_CB_GLC_GLCAASE)
   H2O + SKF 104557 Carbamyl Glucuronide => CO2 + D-glucuronate + H+ + SKF 104557 (N-Despropyl Ropinirole)  (cytosol)
   Genes: 1116016.3.2128_56.peg

142. SKF 96990 Glucuronide beta-glucuronidase (RPN_96990_GLC_GLCAASE)
   H2O + SKF 96990 Glucuronide => D-glucuronate + SKF 96990  (cytosol)
   Genes: 1116016.3.2128_56.peg

143. SKF 89124 Glucuronide beta-glucuronidase (RPN_OH_GLC_GLCAASE)
   H2O + SKF 89124 Glucuronide => D-glucuronate + Hydroxy Ropinirole  (cytosol)
   Genes: 1116016.3.2128_56.peg

144. rosuvastatin-glucuronide beta-glucuronidase (RSVGLUC_GLCAASE)
   2 H2O + rosuvastatin-glucuronide => 2 D-glucuronate + 2 H+ + rosuvastatin  (cytosol)
   Genes: 1116016.3.2128_56.peg

145. R-6-Hydroxywarfarin Glucuronate beta-glucuronidase (R_6OH_WARF_GLC_GLCAASE)
   R-6-Hydroxywarfarin Glucuronate + H2O => R-6-Hydroxywarfarin + D-glucuronate + 2 H+  (cytosol)
   Genes: 1116016.3.2128_56.peg

146. R-7-Hydroxy Warfarin Glucuronate beta-glucuronidase (R_7OH_WARF_GLC_GLCAASE)
   R-7-Hydroxy Warfarin Glucuronate + H2O => R-7-Hydroxywarfarin + D-glucuronate + 2 H+  (cytosol)
   Genes: 1116016.3.2128_56.peg

147. R-8-Hydroxywarfarin Glucuronate beta-glucuronidase (R_8OH_WARF_GLC_GLCAASE)
   R-8-Hydroxywarfarin Glucuronate + H2O => R-8-Hydroxywarfarin + D-glucuronate + 2 H+  (cytosol)
   Genes: 1116016.3.2128_56.peg

148. SCH 488128 beta-glucuronidase (SCH_488128_GLCAASE)
   H2O + SCH 488128 => Ezetimibe + D-glucuronate  (cytosol)
   Genes: 1116016.3.2128_56.peg

149. SCH 57871 Glucuronide beta-glucuronidase (SCH_57871_GLC_GLCAASE)
   H2O + SCH 57871 Glucuronide => D-glucuronate + SCH 57871  (cytosol)
   Genes: 1116016.3.2128_56.peg

150. Selenate reductase (2-demethylmenaquinone), periplasmatic (SELRdmqpp)
   2-Demethylmenaquinol 8 [cytosol] + selenate [periplasm] => 2-Demethylmenaquinone 8 [cytosol] + H2O [periplasm] + selenite [periplasm]

151. Selenate reductase (Menaquinol), periplasmatic (SELRmqpp)
   Menaquinol 8 [cytosol] + selenate [periplasm] => H2O [periplasm] + Menaquinone 8 [cytosol] + selenite [periplasm]

152. Nw 1689 Acyl Glucuronide beta-glucuronidase (SFND_1689_GLC_GLCAASE)
   H2O + Nw 1689 Acyl Glucuronide => D-glucuronate + H+ + Nw 1689 (N-Dealkylated Safinamide)  (cytosol)
   Genes: 1116016.3.2128_56.peg

153. Sulfathiazole Glucuronide beta-glucuronidase (SFTZ_GLC_GLCAASE)
   H2O + Sulfathiazole Glucuronide => D-glucuronate + Sulfathiazole  (cytosol)
   Genes: 1116016.3.2128_56.peg

154. simvastatin-acyl-glucuronide beta-glucuronidase (SIMVGLUC_GLCAASE)
   H2O + simvastatin-acyl-glucuronide => D-glucuronate + H+ + simvastatin dihydroxy acid form  (cytosol)
   Genes: 1116016.3.2128_56.peg

155. 2-Sulfamoylacetylphenol Glucuronide beta-glucuronidase (SMAP_GLC_GLCAASE)
   H2O + 2-Sulfamoylacetylphenol Glucuronide => D-glucuronate + H+ + 2-Sulfamoylacetylphenol  (cytosol)
   Genes: 1116016.3.2128_56.peg

156. SN38 glucuronide beta-glucuronidase (SN38G_GLCAASE)
   H2O + SN38 glucuronide => D-glucuronate + H+ + SN-38  (cytosol)
   Genes: 1116016.3.2128_56.peg

157. Sulfinpyrazone Glucuronide beta-glucuronidase (SPZ_GLC_GLCAASE)
   H2O + Sulfinpyrazone Glucuronide => D-glucuronate + Sulfinpyrazone  (cytosol)
   Genes: 1116016.3.2128_56.peg

158. Sulfinpyrazone Sulfone Glucuronide beta-glucuronidase (SPZ_SFN_GLC_GLCAASE)
   H2O + Sulfinpyrazone Sulfone Glucuronide => D-glucuronate + Sulfinpyrazone Sulfone  (cytosol)
   Genes: 1116016.3.2128_56.peg

159. Sitagliptin M3 (Ether Glucuronide Conjugate Of A Hydroxylated Derivative) beta-glucuronidase (STG_M3_GLCAASE)
   H2O + Sitagliptin M3 (Ether Glucuronide Conjugate Of A Hydroxylated Derivative) => D-glucuronate + Sitagliptin  (cytosol)
   Genes: 1116016.3.2128_56.peg

160. Sitagliptin M4 (N-Carbomyl Glucuronide Conjugate) beta-glucuronidase (STG_M4_GLCAASE)
   H2O + H+ + Sitagliptin M4 (N-Carbomyl Glucuronide Conjugate) => CO2 + D-glucuronate + Sitagliptin  (cytosol)
   Genes: 1116016.3.2128_56.peg

161. S-4-Hydroxywarfarin Glucuronate beta-glucuronidase (S_4OH_WARF_GLC_GLCAASE)
   S-4-Hydroxywarfarin Glucuronate + H2O => S-4-Hydroxywarfarin + D-glucuronate + 2 H+  (cytosol)
   Genes: 1116016.3.2128_56.peg

162. S-6-Hydroxywarfarin Glucuronate beta-glucuronidase (S_6OH_WARF_GLC_GLCAASE)
   S-6-Hydroxywarfarin Glucuronate + H2O => S-6-Hydroxywarfarin + D-glucuronate + 2 H+  (cytosol)
   Genes: 1116016.3.2128_56.peg

163. N-(2-Methyl-3-Chlorophenyl)-Anthranilic Acid beta-glucuronidase (TAT_GLCAASE)
   H2O + N-(2-Methyl-3-Chlorophenyl)-Anthranilic Acid => D-glucuronate + H+ + Tolfenamic Acid  (cytosol)
   Genes: 1116016.3.2128_56.peg

164. Troglitazone Glucuronide beta-glucuronidase (TGZ_GLC_GLCAASE)
   H2O + Troglitazone Glucuronide => D-glucuronate + Troglitazone  (cytosol)
   Genes: 1116016.3.2128_56.peg

165. NAD(P) transhydrogenase, periplasmatic (THD2pp), EC 1.6.1.1
   2 H+ [periplasm] + NADH [cytosol] + NADP+ [cytosol] => 2 H+ [cytosol] + NAD+ [cytosol] + NADPH [cytosol]

166. N-(2-Hydroxymethyl-3-Chlorophenyl)-Anthranilic Acid beta-glucuronidase (TLF_A_M1_GLCAASE)
   H2O + N-(2-Hydroxymethyl-3-Chlorophenyl)-Anthranilic Acid => D-glucuronate + H+ + Tolfenamic Acid 2  (cytosol)
   Genes: 1116016.3.2128_56.peg

167. N-(2-Hydroxymethyl-3-Chloro-4-Hydroxyphenyl)-Anthranilic Acid beta-glucuronidase (TLF_A_M2_GLCAASE)
   H2O + N-(2-Hydroxymethyl-3-Chloro-4-Hydroxyphenyl)-Anthranilic Acid => D-glucuronate + H+ + Tolfenamic Acid 2A  (cytosol)
   Genes: 1116016.3.2128_56.peg

168. N-(2-Formyl-3-Chlorophenyl) Anthranilic Acid beta-glucuronidase (TLF_A_M3_GLCAASE)
   H2O + N-(2-Formyl-3-Chlorophenyl) Anthranilic Acid => D-glucuronate + H+ + Tolfenamic Acid 3  (cytosol)
   Genes: 1116016.3.2128_56.peg

169. Tolfenamic Acid M4A beta-glucuronidase (TLF_A_M4A_GLCAASE)
   H2O + Tolfenamic Acid M4A => D-glucuronate + H+ + Tolfenamic Acid 1A  (cytosol)
   Genes: 1116016.3.2128_56.peg

170. N-(2-Methyl-3- Chloro-4-Hydroxyphenyl)-Anthranilic Acid beta-glucuronidase (TLF_A_M4_GLCAASE)
   H2O + N-(2-Methyl-3- Chloro-4-Hydroxyphenyl)-Anthranilic Acid => D-glucuronate + H+ + Tolfenamic Acid 1A  (cytosol)
   Genes: 1116016.3.2128_56.peg

171. Tolfenamic Acid M5A beta-glucuronidase (TLF_A_M5A_GLCAASE)
   H2O + Tolfenamic Acid M5A => D-glucuronate + Tolfenamic Acid 1B  (cytosol)
   Genes: 1116016.3.2128_56.peg

172. Tolfenamic Acid M5B beta-glucuronidase (TLF_A_M5B_GLCAASE)
   H2O + Tolfenamic Acid M5B => D-glucuronate + N-(2-Methyl-3-Chloro-5-Hydroxyphenyl)-Anthranilic Acid  (cytosol)
   Genes: 1116016.3.2128_56.peg

173. N-(2-Methyl-3-Chloro-5-Hydroxyphenyl)-Anthranilic Acid beta-glucuronidase (TLF_A_M5_GLCAASE)
   H2O + N-(2-Methyl-3-Chloro-5-Hydroxyphenyl)-Anthranilic Acid => D-glucuronate + H+ + Tolfenamic Acid 1B  (cytosol)
   Genes: 1116016.3.2128_56.peg

174. N-(2-Carboxy-3-Chlorophenyl)-Anthranilic Acid beta-glucuronidase (TLF_A_M6_GLCAASE)
   H2O + N-(2-Carboxy-3-Chlorophenyl)-Anthranilic Acid => D-glucuronate + H+ + Tolfenamic Acid 4  (cytosol)
   Genes: 1116016.3.2128_56.peg

175. N-(2-Methyl-3-Chloro-4-Metoxyphenyl)-Anthranilic Acid beta-glucuronidase (TLF_A_M9_GLCAASE)
   H2O + N-(2-Methyl-3-Chloro-4-Metoxyphenyl)-Anthranilic Acid => D-glucuronate + H+ + Tolfenamic Acid 1X  (cytosol)
   Genes: 1116016.3.2128_56.peg

176. Telmisartan Glucuronide beta-glucuronidase (TLMS_GLC_GLCAASE)
   H2O + Telmisartan Glucuronide => D-glucuronate + H+ + Telmisartan  (cytosol)
   Genes: 1116016.3.2128_56.peg

177. Tolcapone N-Acetyl Amino Glucuronide beta-glucuronidase (TOLCP_AC_GLC_GLCAASE)
   H2O + Tolcapone N-Acetyl Amino Glucuronide => D-glucuronate + Tolcapone N-Acetyl Amino Metabolite  (cytosol)
   Genes: 1116016.3.2128_56.peg

178. Tolcapone Amine Glucuronide beta-glucuronidase (TOLCP_AM_GLC_GLCAASE)
   H2O + Tolcapone Amine Glucuronide => D-glucuronate + Tolcapone Amine Derivative  (cytosol)
   Genes: 1116016.3.2128_56.peg

179. Tolcapone 3-Beta-D-Glucuronide beta-glucuronidase (TOLCP_GLC_GLCAASE)
   H2O + Tolcapone 3-Beta-D-Glucuronide => D-glucuronate + Tolcapone  (cytosol)
   Genes: 1116016.3.2128_56.peg

180. Tempol 1-O-Glucuronide And 4-O-Glucoside beta-glucuronidase (TPNO_1GLC_4G_GLCAASE)
   H2O + Tempol 1-O-Glucuronide And 4-O-Glucoside => D-glucuronate + H+ + Tempol 4-O-Glucoside  (cytosol)
   Genes: 1116016.3.2128_56.peg

181. Tempol 4-O-Glucuronide beta-glucuronidase (TPNO_4GLC_GLCAASE)
   H2O + Tempol 4-O-Glucuronide => D-glucuronate + H+ + Tempol Hydroxylamine  (cytosol)
   Genes: 1116016.3.2128_56.peg

182. thiomethyl-sulphoxide-acetaminophen-glucuronide beta-glucuronidase (TSACMGLUC_GLCAASE)
   H2O + thiomethyl-sulphoxide-acetaminophen-glucuronide => D-glucuronate + thiomethyl-sulphoxide-conjugate-acetaminophen  (cytosol)
   Genes: 1116016.3.2128_56.peg

183. Eltrombopag M3 (Glucuronide Conjugate) beta-glucuronidase (ELTR_M3_GLCAASE)
   2 S-Adenosyl-L-homocysteine + Eltrombopag M3 (Glucuronide Conjugate) + 4 H+ + 2 NADH => 2 S-Adenosyl-L-methionine + D-glucuronate + 2 NAD+ + Sb-611855 (Intermediate Of M3)  (cytosol)
   Genes: 1116016.3.2128_56.peg

184. glucuronide-conjugate of 3-methoxy-acetaminophen beta-glucuronidase (GLC3MEACP_GLCAASE)
   S-Adenosyl-L-methionine + glucuronide-conjugate of 3-methoxy-acetaminophen + H2O => 3-methoxy-acetaminophen + S-Adenosyl-L-homocysteine + D-glucuronate + H+  (cytosol)
   Genes: 1116016.3.2128_56.peg